1262761.0 (lanl/friendlyNets): Cysteine and methionine metabolism
Organism: Butyrivibrio sp. CAG:318
20 reactions and 18 genes.
The model file names no subsystems; reactions are grouped by the subsystem or pathway that their identifiers have in BiGG, VMH, KEGG or MetaCyc, so a group may be only a fragment of its pathway.

1. acetyl-CoA:L-serine O-acetyltransferase (rxn00423_c0), EC 2.3.1.30
   Acetyl-CoA + L-Serine -> CoA + O-Acetyl-L-serine  (cytosol)
   Genes: CDC36988.1

2. O3-acetyl-L-serine:hydrogen-sulfide 2-amino-2-carboxyethyltransferase (rxn00649_c0), EC 2.5.1.47, 2.5.1.65
   H2S + O-Acetyl-L-serine -> Acetate + L-Cysteine  (cytosol)
   Genes: CDC40225.1 or CDC37510.1

3. O-Acetyl-L-homoserine succinate-lyase (adding cysteine) (rxn02302_c0), EC 2.5.1.48
   L-Cysteine + O-Acetyl-L-homoserine <-> Acetate + H+ + Cystathionine  (cytosol)
   Genes: CDC35958.1

4. RXN-721 (rxn28338_c0)
   L-Cysteine + O-Acetyl-L-homoserine <-> (2R)-2-azaniumyl-4-{[(2R)-2-azaniumyl-2-carboxylatoethyl]sulfanyl}butanoate + Acetate + H+  (cytosol)
   Genes: CDC35958.1

5. O-Succinyl-L-homoserine succinate-lyase (adding cysteine) (rxn15395_c0), EC 2.5.1.48, 4.2.99.9
   L-Cysteine + O-Succinyl-L-homoserine <-> Succinate + H+ + (2R)-2-azaniumyl-4-{[(2R)-2-azaniumyl-2-carboxylatoethyl]sulfanyl}butanoate  (cytosol)
   Genes: CDC36295.1 or CDC38251.1 or CDC35958.1

6. L-Cysteine:2-oxoglutarate aminotransferase (rxn00647_c0), EC 2.6.1.1, 2.6.1.3
   2-Oxoglutarate + L-Cysteine <-> Mercaptopyruvate + L-Glutamate  (cytosol)
   Genes: CDC39730.1 or CDC38121.1 or CDC38759.1 or CDC38633.1

7. 3-Mercaptopyruvate:cyanide sulfurtransferase (rxn02229_c0), EC 2.8.1.2
   Sulfite + Mercaptopyruvate -> Pyruvate + H2S2O3  (cytosol)

8. O-acetyl-L-homoserine acetate-lyase (L-homocysteine forming) (rxn06078_c0)
   O-Acetyl-L-homoserine + H2S2O3 + trdrd -> Acetate + H+ + Sulfite + Homocysteine + trdox  (cytosol)
   Genes: CDC36295.1 or CDC38251.1

9. 5-Methyltetrahydrofolate:L-homocysteine S-methyltransferase (rxn00693_c0), EC 2.1.1.13
   Homocysteine + 5-Methyltetrahydrofolate <-> L-Methionine + Tetrahydrofolate  (cytosol)
   Genes: CDC35717.1 or CDC35718.1

10. ATP:L-methionine S-adenosyltransferase (rxn00126_c0), EC 2.5.1.6
   H2O + ATP + L-Methionine -> S-Adenosyl-L-methionine + Phosphate + PPi + H+  (cytosol)
   Genes: CDC38358.1

11. L-methionine:oxidized-thioredoxin S-oxidoreductase (rxn06077_c0), EC 1.8.4.13, 1.8.4.14
   H2O + L-Methionine + trdox <-> L-Methionine S-oxide + trdrd  (cytosol)
   Genes: CDC37151.1

12. L-cysteine:2-oxoglutarate aminotransferase (rxn15091_c0), EC 2.6.1.1
   2-Oxoglutarate + L-Cysteine -> D-Glutamate + Mercaptopyruvate  (cytosol)

13. S-Adenosyl-L-homocysteine homocysteinylribohydrolase (rxn00143_c0), EC 3.2.2.9
   S-Adenosyl-homocysteine + H2O <-> Adenine + S-Ribosylhomocysteine  (cytosol)
   Genes: CDC35848.1 or CDC39191.1

14. Methylthioadenosine methylthioribohydrolase (rxn01021_c0), EC 3.2.2.16, 3.2.2.9
   5-Methylthioadenosine + H2O <-> Adenine + 5-Methylthio-D-ribose  (cytosol)
   Genes: (CDC35848.1 or CDC39191.1) and (CDC35848.1 or CDC39191.1)

15. O-acetyl-L-homoserine:hydrogen sulfide S-(3-amino-3-carboxypropyl)transferase (rxn00952_c0), EC 2.5.1.49, 4.2.99.10
   H2S + O-Acetyl-L-homoserine -> Acetate + Homocysteine  (cytosol)
   Genes: CDC36295.1 or CDC38251.1

16. S-Adenosylmethioninamine:putrescine 3-aminopropyltransferase (rxn01406_c0), EC 2.5.1.16
   S-Adenosylmethioninamine + Putrescine -> H+ + 5-Methylthioadenosine + Spermidine  (cytosol)
   Genes: CDC40241.1

17. Succinyl-CoA:L-homoserine O-succinyltransferase (rxn01304_c0), EC 2.3.1.46
   Succinyl-CoA + L-Homoserine -> CoA + O-Succinyl-L-homoserine  (cytosol)
   Genes: CDC40412.1

18. O4-succinyl-L-homoserine:hydrogen sulfide S-(3-amino-3-carboxypropyl)transferase (rxn05957_c0), EC 2.5.1.-, 2.5.1.48
   O-Succinyl-L-homoserine + H2S -> Succinate + Homocysteine  (cytosol)
   Genes: CDC36295.1 or CDC38251.1 or CDC35958.1

19. O-Succinyl-L-homoserine succinate-lyase (deaminating; 2-oxobutanoate-forming) (rxn00740_c0), EC 2.5.1.48, 4.3.1.-
   H2O + O-Succinyl-L-homoserine -> NH3 + Succinate + H+ + 2-Oxobutyrate  (cytosol)
   Genes: CDC35958.1

20. S-Adenosyl-L-homocysteine hydrolase (rxn00141_c0), EC 3.3.1.1
   H2O + S-Adenosyl-homocysteine -> Homocysteine + Adenosine  (cytosol)